Lactobacillus plantarum strain ATCC 8014 (Tjmoutinho/Lactobacillus): beta-Alanine metabolism
Organism: Lactiplantibacillus plantarum
3 reactions and 3 genes.
The model file names no subsystems; reactions are grouped by the subsystem or pathway that their identifiers have in BiGG, VMH, KEGG or MetaCyc, so a group may be only a fragment of its pathway.

reaction | equation | compartment | EC | gene rule | PMID
rxn00658_c: N-Acetyl-beta-alanine amidohydrolase | H2O + N-Acetyl-beta-alanine <=> Acetate + beta-Alanine | cytosol | 3.5.1.21 | 1590_._619_._peg_._481 | -
rxn02182_c: beta-alanyl-CoA ammonia-lyase (acryloyl-CoA-forming) | beta-Alanyl-CoA <=> NH3 + Acrylyl-CoA | cytosol | 4.3.1.6 | 1590_._619_._peg_._680 | -
rxn00346_c: L-aspartate 1-carboxy-lyase (beta-alanine-forming) | L-Aspartate + H+ => CO2 + beta-Alanine | cytosol | 4.1.1.11, 4.1.1.15 | 1590_._619_._peg_._2909 | -

Genes: 1590_._619_._peg_._481, 1590_._619_._peg_._680, 1590_._619_._peg_._2909